Cholesterol metabolism in Enterococcus faecium 505
Subsystem of AGORA2 Enterococcus faecium 505, a genome-scale metabolic model of Enterococcus faecium 505, version 2.01. It holds 5 reactions and 5 genes.

1. Dimethylallyltranstransferase, EC 2.5.1.1
   Dimethylallyl diphosphate + Isopentenyl diphosphate → Geranyl diphosphate + Diphosphate  (cytosol)
   Genes: HMPREF1348_RS15280 and unknown genes

2. Geranyltranstransferase, EC 2.5.1.10
   Geranyl diphosphate + Isopentenyl diphosphate → Farnesyl diphosphate + Diphosphate  (cytosol)
   Genes: unknown genes and HMPREF1348_RS15280) or HMPREF1348_RS15280

3. Farnesyltranstransferase, EC 2.5.1.29
   Farnesyl diphosphate + Isopentenyl diphosphate → 2-trans,6-trans,10-trans-geranylgeranyl diphosphate(3-) + Diphosphate  (cytosol)
   Genes: HMPREF1348_RS15575 or HMPREF1348_RS15570

4. Farnesyltranstransferase (Trans, Trans, Cis-Geranylgeranyl Diphosphate-Generating), EC 2.5.1.-
   Farnesyl diphosphate + Isopentenyl diphosphate → Diphosphate + trans,trans,cis-Geranylgeranyl diphosphate  (cytosol)
   Genes: HMPREF1348_RS06395

5. Squalene epoxidase (nad[c])
   proton + Nicotinamide adenine dinucleotide - reduced + O2 + squalene → (S)-2,3-epoxysqualene + Water + Nicotinamide adenine dinucleotide  (cytosol)
   Genes: WP_002292861.1